1298595.6 (emmamglass/ProbioticsAndWomensHealth): Transport
Organism: Veillonella rogosae JCM 15642
43 reactions.
The model file names no subsystems; reactions are grouped by the subsystem or pathway that their identifiers have in BiGG, VMH, KEGG or MetaCyc, so a group may be only a fragment of its pathway.

- 2 Cl- [extracellular] + H+ [extracellular] ⇌ 2 Cl- [cytosol] + H+ [cytosol]. Chloride/Proton Antiport, no gene assigned.
- Sulfite [extracellular] + H+ [extracellular] ⇌ H+ [cytosol] + Sulfite [cytosol]. sulfate transport exchange via proton symport, no gene assigned.
- D-Fructose [extracellular] + Phosphoenolpyruvate [cytosol] → Pyruvate [cytosol] + D-fructose-6-phosphate [cytosol]. Fructose transport via PEP:Pyr PTS (f6p generating) (periplasm), no gene assigned.
- Oxaloacetate [extracellular] + H+ [extracellular] + 2 Na+ [extracellular] ⇌ CO2 [cytosol] + Pyruvate [cytosol] + 2 Na+ [cytosol]. Oxaloacetate Decarboxylase (na pump), no gene assigned.
- D-fructose-6-phosphate [extracellular] + H+ [extracellular] ⇌ H+ [cytosol] + D-fructose-6-phosphate [cytosol]. D-Fructose 6-phosphate transport via proton symport, no gene assigned.
- 2 Phosphate [extracellular] + D-fructose-6-phosphate [extracellular] ⇌ 2 Phosphate [cytosol] + D-fructose-6-phosphate [cytosol]. Fructose-6-phosphate transport via phosphate antiport (periplasm), no gene assigned.
- Oxaloacetate [extracellular] + H+ [extracellular] + Citrate [extracellular] ⇌ Oxaloacetate [cytosol] + H+ [cytosol] + Citrate [cytosol]. JM_Cre_733, no gene assigned.
- 2 NADPH [cytosol] + O2 [cytosol] + 14 H+ [cytosol] → 2 H2O [extracellular] + 2 NADP [cytosol] + 12 H+ [extracellular]. Light_rxn_1, no gene assigned.
- 3 methymenaquinol 7 [extracellular] + Sulfite [extracellular] ⇌ 3 methylmenaquinone 7 [cytosol] + 3 H2O [cytosol] + H2S [cytosol]. Sulfite Reductase (methylmenaquinone), no gene assigned.
- Tetrathionate [extracellular] + methymenaquinol 7 [extracellular] ⇌ 2 H2S2O3 [cytosol] + methylmenaquinone 7 [cytosol]. Tetrathionate Reductase, no gene assigned.
- 2 L-Methionine [extracellular] + 2 H+ [extracellular] ⇌ 2 L-Methionine [cytosol] + 2 H+ [cytosol]. Cotransport of L-methionine and H+, no gene assigned.
- Adenosine [extracellular] ⇌ Adenosine [cytosol]. adenosine transport via diffusion (extracellular to periplasm), no gene assigned.
- L-Tyrosine [extracellular] ⇌ L-Tyrosine [cytosol]. L-tyrosine transport via diffusion (extracellular to periplasm), no gene assigned.
- Deoxycytidine [extracellular] ⇌ Deoxycytidine [cytosol]. deoxycytidine transport via diffusion (extracellular to periplasm), no gene assigned.
- Mn2+ [extracellular] + H2O [extracellular] + ATP [cytosol] ⇌ Mn2+ [cytosol] + ADP [cytosol] + Phosphate [cytosol] + H+ [cytosol]. Abc-Type Manganese Permease Complex (EC 3.6.3.35, 3.A.1.15.-, 7.2.2.c), no gene assigned.
- Riboflavin [extracellular] ⇌ Riboflavin [cytosol]. Riboflavin permease, no gene assigned.
- L-Valine [extracellular] + H2O [extracellular] + ATP [cytosol] → ADP [cytosol] + Phosphate [cytosol] + H+ [cytosol] + L-Valine [cytosol]. Nonpolar-Amino-Acid-Transporting Atpase (EC 3.6.3.22), no gene assigned.
- H2O [extracellular] + ATP [cytosol] + Ca2+ [extracellular] ⇌ ADP [cytosol] + Phosphate [cytosol] + Ca2+ [cytosol] + H+ [cytosol]. calcium efflux  via ABC system (EC 3.6.3.-, 3.6.3.8, 7.2.2.h), no gene assigned.
- Co2+ [extracellular] + H2O [extracellular] + ATP [cytosol] ⇌ ADP [cytosol] + Phosphate [cytosol] + H+ [cytosol] + Co2+ [cytosol]. Rxnbwi-115367.Ce, no gene assigned.
- 2 L-Phenylalanine [extracellular] + 2 H+ [extracellular] ⇌ 2 L-Phenylalanine [cytosol] + 2 H+ [cytosol]. Cotransport of L-phenylalanine and H+, no gene assigned.
- 2 H+ [extracellular] + 2 L-Leucine [extracellular] ⇌ 2 H+ [cytosol] + 2 L-Leucine [cytosol]. Cotransport of L-leucine and H+, no gene assigned.
- Nicotinamide [extracellular] ⇌ Nicotinamide [cytosol]. Nicotinamide Transport, no gene assigned.
- Citrulline [extracellular] ⇌ Citrulline [cytosol]. TRANS-RXN-227.cm, no gene assigned.
- BIOT [extracellular] ⇌ BIOT [cytosol]. TRANS-RXN0-240.cp, no gene assigned.
- 2 H+ [extracellular] + 2 L-Histidine [extracellular] ⇌ 2 H+ [cytosol] + 2 L-Histidine [cytosol]. Cotransport of L-histidine and H+, no gene assigned.
- L-Tryptophan [extracellular] ⇌ L-Tryptophan [cytosol]. tryptophan uptake, no gene assigned.
- Thyminose [extracellular] + H2O [extracellular] + ATP [cytosol] → ADP [cytosol] + Phosphate [cytosol] + H+ [cytosol] + Thyminose [cytosol]. Monosaccharide-Transporting Atpase (EC 3.6.3.17), no gene assigned.
- L-Asparagine [extracellular] ⇌ L-Asparagine [cytosol]. Trans-Rxnbwi-115362.Ce.Maizeexp.Asn_Asn, no gene assigned.
- H2O [extracellular] + ATP [cytosol] + Thiamin [extracellular] → ADP [cytosol] + Phosphate [cytosol] + H+ [cytosol] + Thiamin [cytosol]. thiamine transport via ABC system (periplasm) (EC 7.6.2.p), no gene assigned.
- Folate [extracellular] ⇌ Folate [cytosol]. Folate Transport (Plasma Membrane), no gene assigned.
- Mg [extracellular] + H2O [extracellular] + ATP [cytosol] → ADP [cytosol] + Phosphate [cytosol] + H+ [cytosol] + Mg [cytosol]. Mg2+-Importing Atpase (EC 3.6.3.2, 7.2.2.m), no gene assigned.
- H2O [cytosol] + ATP [cytosol] + Pyridoxol [extracellular] → ADP [cytosol] + Phosphate [cytosol] + H+ [cytosol] + Pyridoxol [cytosol]. Pyridoxine active transporter, no gene assigned.
- L-Proline [extracellular] ⇌ L-Proline [cytosol]. L-proline transport via diffusion (extracellular to periplasm), no gene assigned.
- 2 L-Alanine [extracellular] + 2 H+ [extracellular] ⇌ 2 L-Alanine [cytosol] + 2 H+ [cytosol]. Cotransport of L-alanine and H+, no gene assigned.
- L-Lysine [extracellular] + H+ [extracellular] ⇌ L-Lysine [cytosol] + H+ [cytosol]. L-Lysine Transport Out Via Proton Antiport Reversible, no gene assigned.
- L-Arginine [extracellular] + L-Glutamine [extracellular] ⇌ L-Arginine [cytosol] + L-Glutamine [cytosol]. sodium independent glutamine/arginine exchange, no gene assigned.
- D-Glucose [extracellular] + Phosphoenolpyruvate [cytosol] → Pyruvate [cytosol] + D-glucose-6-phosphate [cytosol]. D-Glucose Transport Via Pep:Pyr Pts, no gene assigned.
- L-Glutamate [extracellular] + L-Aspartate [extracellular] ⇌ L-Glutamate [cytosol] + L-Aspartate [cytosol]. aspartate-glutamate peroxisomal shuttle, no gene assigned.
- 2 H+ [extracellular] + 2 L-Cysteine [extracellular] ⇌ 2 H+ [cytosol] + 2 L-Cysteine [cytosol]. Cotransport of L-cysteine and H+, no gene assigned.
- 2 L-Serine [extracellular] + 2 H+ [extracellular] ⇌ 2 L-Serine [cytosol] + 2 H+ [cytosol]. Cotransport of L-serine and H+, no gene assigned.
- H+ [extracellular] + L-Threonine [extracellular] ⇌ H+ [cytosol] + L-Threonine [cytosol]. Trans-Rxnbwi-115637.Ce.Maizeexp.Thr_Thr, no gene assigned.
- L-Isoleucine [extracellular] + Na+ [extracellular] ⇌ L-Isoleucine [cytosol] + Na+ [cytosol]. L-Isoleucine Transport In Via Sodium Symport, no gene assigned.
- 2 Glycine [extracellular] + 2 H+ [extracellular] ⇌ 2 Glycine [cytosol] + 2 H+ [cytosol]. Cotransport of L-glycine and H+, no gene assigned.